Pathway: C5-Branched dibasic acid metabolism - Legionella pneumophila subsp. pneumophila HL06041035 (serogroup 1)
KEGG pathway lph00660
Organism: Legionella pneumophila subsp. pneumophila HL06041035 (serogroup 1) (Prokaryotes > Bacteria > other Gammaproteobacteria > Legionella)
Derived from the reference map by orthology, which does not show that the pathway is active here.
Class: Metabolism > Carbohydrate metabolism

[Reactions]
Itaconate <=> Itaconyl-CoA. ATP + Itaconate + CoA <=> ADP + Orthophosphate + Itaconyl-CoA (R02404, EC 6.2.1.5). Catalysed by succinyl-CoA synthetase alpha subunit: sucD (LPV_0645); succinyl-CoA synthetase beta subunit: sucC (LPV_0644).
